One subsystem of iNS937 (AdrianoSilva19/Lipid_GEM), a genome-scale metabolic model of an organism or community that the file does not name: 3 reactions and 3 genes.

reaction | equation | compartment | EC | gene rule | PMID
alanine---glyoxylate aminotransferase | L-Alanine + Glyoxylate → Glycine + Pyruvate | mitochondrion | - | NSV4U001947.m.17558 or NSV4U007648.m.25882 | -
alanine---glyoxylate aminotransferase, glyoxysome | L-Alanine + Glyoxylate → Glycine + Pyruvate | peroxisome | - | NSV4U001947.m.17558 or NSV4U007648.m.25882 | -
aspartate aminotransferase, chloroplast | 2-Oxoglutarate + L-Aspartate ⇌ L-Glutamate + Oxaloacetate | H | 2.6.1.1 | NSV4U004634.m.21771 | -

Genes: NSV4U001947.m.17558, NSV4U007648.m.25882, NSV4U004634.m.21771

Subsystem: Alanine and aspartate metabolism;Glycine, serine and threonine metabolism